Path2Models BMID000000141259: Selenocompound metabolism
Organism: Alicycliphilus denitrificans (strain DSM 14773 / CIP 107495 / K601)
11 reactions and 16 genes.
The model assigns no subsystems; reactions are grouped by the KEGG pathway of their KEGG reaction, so a group may be only a fragment of its pathway. Arrows are two-way because the pipeline did not curate directions.

- 2 H(+) + 3 H2O + 3 NADP(+) + hydrogen selenide ⇌ 5 H(+) + selenous acid + 3 NADPH in the intracellular. Hydrogen selenide:NADP+ oxidoreductase (EC 1.8.1.2, 1.8.1.9), encoded by Alide2_3103 or Alide2_3711. KEGG R03596.
- H(+) + selenous acid + 4 glutathione ⇌ glutathione disulfide(2-) + 3 H2O + selenodiglutathione(2-) in the intracellular. R09367, no gene assigned. KEGG R09367.
- H2O + ATP + hydrogen selenide ⇌ H(+) + selenophosphate + AMP + phosphate in the intracellular. ATP:selenide, water phosphotransferase (EC 2.7.9.3), encoded by Alide2_1034 or MetaCyc_GHU6_1042_MONOMER. KEGG R03595.
- H(+) + phosphate + L-selenocysteinyl-tRNA(Sec) ⇌ selenophosphate + L-seryl-tRNA(Sec) in the intracellular. selenophosphate:L-seryl-tRNASec selenium transferase (EC 2.9.1.1), no gene assigned. KEGG R08219.
- H(+) + L-alanine zwitterion + an oxidized electron acceptor + hydrogen selenide ⇌ AH2 + L-selenocysteine zwitterion in the intracellular. L-selenocysteine selenide-lyase (L-alanine-forming) (EC 4.4.1.16), encoded by Alide2_2598. KEGG R03599.
- 2 H(+) + selenic acid + ATP ⇌ 2 H(+) + diphosphate(3-) + adenosine 5'-phosphoselenate in the intracellular. ATP:selenate adenylyltransferase (EC 2.7.7.4), encoded by Alide2_3100 or Alide2_3101 or MetaCyc_GHU6_3135_MONOMER or MetaCyc_GHU6_3136_MONOMER. KEGG R04929.
- diphosphate(3-) + AMP + Sem-tRNA(Met) ⇌ L-selenomethionine + ATP + tRNA(Met) in the intracellular. Selenomethionine:tRNAMet ligase (AMP-forming) (EC 6.1.1.10), encoded by Alide2_1030. KEGG R04773.
- 5 H(+) + L-selenomethionine + tetrahydropteroyltri-L-glutamate(4-) ⇌ 5 H(+) + selenohomocysteine + 5-methyltetrahydropteroyltri-L-glutamate(4-) in the intracellular. 5-methyltetrahydropteroyltri-L-glutamate:L-selenohomocysteine Se-methyltransferase (EC 2.1.1.13, 2.1.1.14), encoded by Alide2_0108 or Alide2_0193 or Alide2_2094 or MetaCyc_GHU6_2119_MONOMER. KEGG R09365.
- 2 H(+) + NH4(+) + pyruvate + selenohomocysteine ⇌ 2 H(+) + L-selenocystathionine + H2O in the intracellular. Selenocystathionine L-homocysteine-lyase (deaminating) (EC 4.4.1.8), encoded by Alide2_2862 or MetaCyc_GHU6_2894_MONOMER. KEGG R04941.
- H2O + Se-methyl-L-selenocysteine zwitterion ⇌ NH4(+) + pyruvate + methylselenol in the intracellular. Se-methyl-L-selenocysteine methaneselenol-lyase (deaminating; pyruvate-forming) (EC 4.4.1.16), encoded by Alide2_2598. KEGG R09366.
- 2 H2O + 2 NADP(+) + methylselenol ⇌ 2 H(+) + Methylselenic acid + 2 NADPH in the intracellular. methaneselenol:NADP+ oxidoreductase (EC 1.8.1.9), encoded by Alide2_3103 or Alide2_3711. KEGG R09372.